One subsystem of SRR9220228.asm1 (Gibbons-Lab/2021_microbiome_course_data), a genome-scale metabolic model of an organism or community that the file does not name: 8 reactions and 12 genes.
The model file names no subsystems; reactions are grouped by the subsystem or pathway that their identifiers have in BiGG, VMH, KEGG or MetaCyc, so a group may be only a fragment of its pathway.

reaction | equation | compartment | EC | gene rule | PMID
1,3-propanediol dehydrogenase | 3-Hydroxypropanal + H+ + NADH <-> 1,3-Propanediol + NAD+ | cytosol | 1.1.1.202 | k141_184_36 | -
Glycerol-3-phosphate dehydrogenase (FAD) | FAD + Glycerol 3-phosphate <-> Dihydroxyacetone phosphate + FADH2 | cytosol | 1.1.5.3, 1.1.99.5 | k141_116_96 | -
Isobutyryl-CoA mutase | Butanoyl-CoA <-> Isobutyryl-CoA | cytosol | 5.4.99.13 | k141_485_18 | -
Inositol 2-dehydrogenase | Myo-Inositol + NAD+ -> 2-Inosose + H+ + NADH | cytosol | 1.1.1.18 | k141_219_105 | -
3-oxoacid CoA-transferase (Succinyl-CoA: acetoacetate) | Acetoacetate + Succinyl-CoA <-> Acetoacetyl-CoA + Succinate | cytosol | 2.8.3.5 | k141_147_154 or k141_485_21 or (k141_147_154 and k141_147_155) | -
Fumarate reductase / succinate dehydrogenase (irreversible) (periplasmic, membrane potential dissipating) | 2 H+ [periplasm] + Menaquinone 8 [cytosol] + Succinate [cytosol] -> Fumarate [cytosol] + 2 H+ [cytosol] + Menaquinol 8 [cytosol] | several | - | k141_267_20 | -
Pyruvate,phosphate dikinase. | ATP + Phosphate + Pyruvate -> AMP + H+ + Phosphoenolpyruvate + Diphosphate | cytosol | 2.7.9.1 | k141_147_14 or k141_221_5 or k141_229_168 or k141_252_81 | -
Vinylacetyl-CoA Delta-isomerase | Vinylacetyl-CoA <-> Crotonoyl-CoA | cytosol | 5.3.3.3 | - | -

Genes: k141_184_36, k141_267_20, k141_116_96, k141_485_18, k141_219_105, k141_147_154, k141_485_21, k141_147_155, k141_147_14, k141_221_5, k141_229_168, k141_252_81

Subsystem: Central Metabolism